AGORA2 Streptococcus agalactiae LMG 15094, a genome-scale metabolic model of Streptococcus agalactiae LMG 15094: subsystems with one or two reactions

1. 4-oxalocrotonate tautomerase, EC 5.3.2.6
   2-Hydroxymuconate <=> 4-Oxalocrotonate  (cytosol)
   Genes: SAG0090_RS115025
Subsystem: Benzoate degradation

1. 2-Isopentenyl-diphosphate:ATP delta2-isopentenyltransferase
   ATP + Dimethylallyl diphosphate + H+ <=> Isopentenyladenosine-5-triphosphate + Diphosphate  (cytosol)
   Genes: SAG0090_RS114855 or folP [WP_000690157.1]
2. 2-Isopentenyl-diphosphate:ADP delta2-isopentenyltransferase
   ADP + Dimethylallyl diphosphate + H+ <=> Isopnetenyladenosine-5-diphosphate + Diphosphate  (cytosol)
   Genes: SAG0090_RS114855 or folP [WP_000690157.1]
Subsystem: Zeatin biosynthesis

1. (3S)-3-Hydroxyacyl-CoA:NAD+ oxidoreductase
   (Hydroxymethylphenyl)succinyl-CoA + NAD+ <=> Benzoylsuccinyl-CoA + H+ + NADH  (cytosol)
   Genes: SAG0090_RS111690
2. 4-Carboxymethyl-4-methylbut-2-en-1,4-olide methylmutase
   4-Methylmuconolactone <=> 3-Methylmuconolactone  (cytosol)
   Genes: WP_001182532.1
Subsystem: Toluene degradation

1. 3-Hydroxypropionyl-CoA hydro-lyase
   3-hydroxypropanoyl-CoA(4-) <=> H2O + acryloyl-CoA(4-)  (cytosol)
   Genes: WP_000667370.1
Subsystem: Carbon fixation pathways in prokaryotes

1. 4-Nitrophenyl phosphate phosphohydrolase, EC 3.1.3.1, 3.1.3.2, 3.1.3.41
   4-nitrophenyl phosphate(2-) + H2O => H+ + phosphate + 4-Hydroxynitrobenzene, p-Nitrophenol  (cytosol)
   Genes: WP_000721266.1
Subsystem: Aminobenzoate degradation

1. UDP-apiose:apigenin 7-O-beta-D-glucoside 2-O-beta-D-apiofuranosyltransferase
   Apigenin 7-O-beta-D-glucoside + UDP-apiose <=> Apigenin 7-O-[beta-D-apiosyl-(1->2)-beta-D-glucoside] + H+ + UDP  (cytosol)
   Genes: SAG0090_RS118095
2. Digalacturonate hydrolase
   Digalacturonate + H2O <=> 2 D-Galacturonate  (cytosol)
   Genes: SAG0090_RS118015
Subsystem: Plant polysaccharide degradation

1. CMP-N-acetylneuraminate:alpha-N-acetylneuraminyl-2,3-beta-D-galactoside alpha-2,8-N-acetylneuraminyltransferase
   CMP-N-acetyl-beta-neuraminate(2-) + alpha-N-acetylneuraminosyl-(2->3)-beta-D-galactosyl-(1->4)-beta-D-glucosylceramide(1-) <=> CMP + GD3 + H+  (cytosol)
   Genes: SAG0090_RS112900
2. CMP-N-acetylneuraminate:alpha-N-acetylneuraminyl-2,3-beta-D-galactoside alpha-2,8-N-acetylneuraminyltransferase
   alpha-N-Acetylneuraminyl-2,3-beta-D-galactosyl-R + CMP-N-acetyl-beta-neuraminate(2-) <=> alpha-N-Acetylneuraminyl-2,8-alpha-N-acetylneuraminyl-2,3-beta-D- galactosyl-R + CMP + H+  (cytosol)
   Genes: SAG0090_RS112900
Subsystem: N-glycan degradation

1. biotin-carboxyl-carrier-protein:carbon-dioxide ligase (ADP-forming)
   Holocarboxylase (biotin covalent bound to Lys residue of apoC) + ATP + Bicarbonate => ADP + Carboxybiotin-carboxyl-carrier protein + H+ + phosphate  (cytosol)
   Genes: (SAG0090_RS118665 and SAG0090_RS118655 and SAG0090_RS113255 and unknown gene) or WP_001083998.1
2. Biotin synthase, EC 2.8.1.6
   S-Adenosyl-L-methionine + Dethiobiotin + Sulfur => Biotin + 5-Deoxyadenosine + H+ + L-methionine  (cytosol)
   Genes: 1154823.3.1477.peg
Subsystem: Biotin metabolism

1. biuret amidohydrolase
   Biuret + H2O <=> Allophanate + Ammonium  (cytosol)
   Genes: def [WP_001272875.1] or SAG0090_RS117875 or SAG0090_RS110890 or WP_000594935.1
2. Biuret amidohydrolase
   Biuret + H2O + H+ <=> CO2 + Ammonium + Urea  (cytosol)
   Genes: SAG0090_RS110890 or WP_000594935.1 or def [WP_001272875.1] or SAG0090_RS117875
Subsystem: Atrazine degradation

1. (3S)-citryl-CoA oxaloacetate-lyase (acetyl-CoA-forming)
   (3S)-Citryl-CoA <=> Acetyl-CoA + H+ + Oxaloacetate  (cytosol)
   Genes: WP_000134316.1 or SAG0090_RS117170
2. methyloxaloacetate carboxy-lyase (2-oxobutanoate-forming)
   2-Oxobutanoate + CO2 <=> H+ + Methyloxaloacetate  (cytosol)
   Genes: SAG0090_RS110845 or WP_000348822.1
Subsystem: C5-branched dibasic acid metabolism

1. 3alpha,7alpha,24-trihydroxy-5beta-cholestanoyl-CoA oxidoreductase (NAD)
   25(S)-trihydroxycoprostanoyl-CoA + NAD+ <=> 3a,7a-Dihydroxy-5b-24-oxocholestanoyl-CoA + H+ + NADH  (cytosol)
   Genes: SAG0090_RS111690
Subsystem: Steroid metabolism

1. glutamyl-tRNA reductase, EC 1.2.1.70
   L-Glutamyl-tRNA(Glu) + H+ + NADPH => L-Glutamate 1-semialdehyde + NADP+ + tRNA (Glu)  (cytosol)
2. Glutamyl-tRNA synthetase, EC 6.1.1.17
   ATP + L-glutamate + tRNA (Glu) => AMP + L-Glutamyl-tRNA(Glu) + Diphosphate  (cytosol)
   Genes: SAG0090_RS115890
Subsystem: tRNA Charging

1. Sphingomyelin Phosphodiesterase, EC 3.1.4.12
   H2O + sphingomyelin betaine => choline phosphate(1-) + N-acylsphingosine + H+  (cytosol)
   Genes: SAG0090_RS116865 or WP_000033913.1
Subsystem: Sphingolipid metabolism

1. Propanoyl Coenzyme A C-Acyltransferase cytosolic
   3a,7a-Dihydroxy-5b-24-oxocholestanoyl-CoA + CoA => chenodeoxycholoyl coenzyme a + Propanoyl-CoA  (cytosol)
   Genes: WP_000136504.1
2. Alcohol Dehydrogenase Bile Acid Biosynthesis
   NAD+ + 5beta-cholestane-3alpha,7alpha,26-triol <=> H+ + NADH + 3alpha,7alpha-dihydroxy-5beta-cholestan-26-al  (cytosol)
   Genes: SAG0090_RS113955 or QOR44_RS07990 [WP_001200719.1] or SAG0090_RS113960
Subsystem: Bile acid synthesis

1. isochorismatase, EC 3.3.2.1
   H2O + Isochorismate => 2,3-Dihydro-2,3-dihydroxybenzoate + Pyruvate  (cytosol)
   Genes: WP_000128170.1 or SAG0090_RS111755 or WP_000158744.1
Subsystem: Biosynthesis of siderophore group nonribosomal peptides

1. 3-deoxy-manno-octulosonate cytidylyltransferase, EC 2.7.7.38
   CTP + 3-Deoxy-D-manno-2-octulosonate => CMP-3-deoxy-D-manno-octulosonate + Diphosphate  (cytosol)
   Genes: SAG0090_RS117970 or QOR44_RS09075 [WP_000664686.1]
2. dTDP-4-dehydrorhamnose reductase, reversible, EC 1.1.1.133
   dTDP-4-dehydro-6-deoxy-L-mannose(2-) + H+ + NADPH <=> dTDP-L-rhamnose + NADP+  (cytosol)
   Genes: SAG0090_RS112185 or SAG0090_RS112185
Subsystem: Lipopolysaccharide biosynthesis

1. [Protein]-L-serine epimerase
   Protein serine <=> [Protein]-D-serine  (cytosol)
   Genes: SAG0090_RS112045 or WP_000378349.1
2. ATP:protein-L-histidine N(pi)-phosphotransferase
   ATP + Protein histidine => ADP + H+ + Protein N-pros-phosphohistidine  (cytosol)
   Genes: WP_000047534.1 or SAG0090_RS117580
Subsystem: Histone phosphorylation

1. cis-2-Methyl-5-isopropylhexa-2,5-dienal dehydrogenase
   cis-2-Methyl-5-isopropylhexa-2,5-dienal + H2O + NAD+ <=> cis-2-Methyl-5-isopropylhexa-2,5-dienoic acid + 2 H+ + NADH  (cytosol)
   Genes: SAG0090_RS115150 or WP_000542446.1
2. trans-2-Methyl-5-isopropylhexa-2,5-dienal dehydrogenase
   H2O + NAD+ + trans-2-Methyl-5-isopropylhexa-2,5-dienal <=> 2 H+ + NADH + trans-2-Methyl-5-isopropylhexa-2,5-dienoic acid  (cytosol)
   Genes: WP_000542446.1 or SAG0090_RS115150
Subsystem: Limonene and pinene degradation

1. N-Methyl-2-oxoglutaramate methylamidohydrolase
   H2O + N-Methyl-2-oxoglutaramate <=> 2-Oxoglutarate + methylammonium  (cytosol)
   Genes: WP_000824628.1 or WP_000392202.1 or WP_000231326.1 or WP_025194329.1
Subsystem: Primary amine metabolism

1. ITP oxaloacetate carboxy lyase adding ITP phosphoenolpyruvate forming, irreversible
   ITP(3-) + Oxaloacetate => CO2 + IDP(3-) + Phosphoenolpyruvate  (cytosol)
   Genes: WP_000595816.1 or SAG0090_RS115090
Subsystem: Citric acid cycle

1. Oxaloacetate Decarboxylase, EC 1.1.1.38, 1.1.1.40, 4.1.1.-, 4.1.1.3
   H+ + Oxaloacetate => CO2 + Pyruvate  (cytosol)
   Genes: SAG0090_RS110845 or WP_000348822.1
2. ATP:(R)-Glycerate 3-Phosphotransferase Ec:2.7.1.31
   ATP + D-glycerate => 3-Phospho-D-glycerate + ADP + H+  (cytosol)
   Genes: SAG0090_RS113435 or SAG0090_RS0110245 or WP_000869897.1
Subsystem: Unassigned

1. (Z)-phenylacetaldehyde-oxime hydro-lyase
   (Z)-Phenylacetaldehyde oxime <=> Benzyl cyanide + H2O  (cytosol)
   Genes: SAG0090_RS111635 or WP_000625944.1
Subsystem: Cyanoamino acid metabolism

1. Inorganic Diphosphatase, EC 3.6.1.1
   H2O + Diphosphate => H+ + 2 phosphate  (cytosol)
   Genes: WP_000036016.1 or SAG0090_RS118315
Subsystem: Oxidative phosphorylation

1. RE1944, EC 2.3.1.65
   ATP + Lipoate <=> lipoyl-AMP(1-) + Diphosphate  (cytosol)
   Genes: SAG0090_RS113020 or SAG0090_RS115130
Subsystem: Lipoate metabolism

1. Se-Adenosylselenohomocysteine Hydrolase, EC 3.3.1.1
   H2O + Se-Adenosylselenohomocysteine => Adenosine + Selenohomocysteine  (cytosol)
   Genes: SAG0090_RS111755 or WP_000158744.1 or WP_000128170.1
2. Selenate Adenylyltransferase, EC 2.7.7.4
   ATP + H+ + selenate => Adenylylselenate + Diphosphate  (cytosol)
   Genes: WP_000802345.1
Subsystem: Selenoamino acid metabolism

1. Superoxide Dismutase, EC 1.15.1.1
   2 H+ + 2 superoxide => Hydrogen peroxide + O2  (cytosol)
   Genes: SAG0090_RS113460
2. hydrogen peroxide reductase (thioredoxin), EC 1.11.1.7
   Hydrogen peroxide + Reduced thioredoxin => 2 H2O + Oxidized thioredoxin  (cytosol)
   Genes: SAG0090_RS111505
Subsystem: ROS detoxification

1. Hypotaurine:NAD+ Oxidoreductase
   H2O + Hypotaurine + NAD+ <=> H+ + NADH + Taurine  (cytosol)
   Genes: WP_000043874.1
2. L-arginine:taurine amidinotransferase
   L-arginine + Taurine <=> Ornithine + Taurocyamine  (cytosol)
   Genes: SAG0090_RS117705 or fsa [WP_000873297.1] or SAG0090_RS116470
Subsystem: Taurine and hypotaurine metabolism

1. triphosphoribosyl-dephospho-CoA synthase
   ATP + Dephospho-CoA + H+ <=> Adenine + 2-(5-triphosphoribosyl)-3-dephospho-CoA  (cytosol)
   Genes: upp [WP_000514490.1] or SAG0090_RS112115 or SAG0090_RS111035 or WP_000155913.1
2. Peptide-methionine thioredoxin-disulfide S-oxidoreductase
   H2O + Peptide-L-methionine + Oxidized thioredoxin <=> Peptide-L-methionine (R)-S-oxide + Reduced thioredoxin  (cytosol)
   Genes: SAG0090_RS115780
Subsystem: Others

1. ATP:Pantothenate 4-Phosphotransferase, EC 2.7.1.33
   N-[(R)-pantothenoyl]-L-cysteinate + ATP <=> N-((R)-4-Phosphopantothenoyl)-L-cysteine + ADP + H+  (cytosol)
   Genes: SAG0090_RS115690
Subsystem: CoA catabolism